One subsystem of AGORA2 Bacillus mycoides VDM019, a genome-scale metabolic model of Bacillus mycoides VDM019, version 2.01: 36 reactions and 69 genes.

1. 6-phospho-beta-glucosidase, EC 3.2.1.86
   Water + Salicin 6-phosphate → 2-(Hydroxymethyl)phenol + D-Glucose 6-phosphate  (cytosol)
   Genes: WP_002089625.1 or IKK_RS11095 or IKK_RS25120
   MetaNetX MNXR68225

2. alpha-D-Glucose 6-phosphate ketol-isomerase, EC 5.3.1.9
   D-Glucose 6-phosphate ⇌ beta-D-glucose 6-phosphate  (cytosol)
   Genes: IKK_RS26600 or WP_002015845.1
   MetaNetX MNXR69084

3. beta-D-Glucose 6-phosphate ketol-isomerase, EC 5.3.1.9
   beta-D-glucose 6-phosphate ⇌ D-Fructose 6-phosphate  (cytosol)
   Genes: WP_002015845.1 or IKK_RS26600
   MetaNetX MNXR82946

4. Phosphofructokinase, EC 2.7.1.11
   ATP + D-Fructose 6-phosphate → ADP + D-Fructose 1,6-bisphosphate + proton  (cytosol)
   Genes: 1053246.3.4485_22.peg
   MetaNetX MNXR102507

5. Fructose-Bisphosphate Aldolase, EC 4.1.2.13
   D-Fructose 1,6-bisphosphate ⇌ Dihydroxyacetone phosphate + Glyceraldehyde 3-phosphate  (cytosol)
   Genes: 1053246.3.5009_5.peg
   Rhea 14732; KEGG R01068; MetaNetX MNXR99459

6. Triose-Phosphate Isomerase, EC 5.3.1.1
   Dihydroxyacetone phosphate ⇌ Glyceraldehyde 3-phosphate  (cytosol)
   Genes: 1053246.3.5268_45.peg
   KEGG R01015; MetaNetX MNXR104918

7. glyceraldehyde-3-phosphate dehydrogenase (NADP+) irreversible
   Glyceraldehyde 3-phosphate + Water + Nicotinamide adenine dinucleotide phosphate → 3-Phospho-D-glycerate + 2 proton + Nicotinamide adenine dinucleotide phosphate - reduced  (cytosol)
   Genes: IKK_RS03620

8. Phosphoglycerate Kinase, EC 2.7.2.3
   3-Phospho-D-glycerate + ATP ⇌ 3-Phospho-D-glyceroyl phosphate + ADP  (cytosol)
   Genes: 1053246.3.5267_30.peg
   Rhea 14804; KEGG R01512; MetaNetX MNXR102538

9. Diphosphoglyceromutase, EC 5.4.2.4
   3-Phospho-D-glyceroyl phosphate ⇌ 2,3-bisphosphonato-D-glycerate(5-) + proton  (cytosol)
   Genes: IKK_RS20030
   MetaNetX MNXR97765

10. Glyceraldehyde-3-Phosphate Dehydrogenase, EC 1.2.1.12, 1.2.1.59
   Glyceraldehyde 3-phosphate + Nicotinamide adenine dinucleotide + hydrogenphosphate ⇌ 3-Phospho-D-glyceroyl phosphate + proton + Nicotinamide adenine dinucleotide - reduced  (cytosol)
   Genes: 1053246.3.5266_11.peg
   Rhea 10303; KEGG R01061; MetaNetX MNXR100040

11. D-Glyceraldehyde-3-phosphate:NADP+ oxidoreductase(phosphorylating), EC 1.2.1.13, 1.2.1.59
   Glyceraldehyde 3-phosphate + Nicotinamide adenine dinucleotide phosphate + hydrogenphosphate ⇌ 3-Phospho-D-glyceroyl phosphate + proton + Nicotinamide adenine dinucleotide phosphate - reduced  (cytosol)
   Genes: 1053246.3.4466_15.peg or 1053246.3.703_12.peg
   MetaNetX MNXR50925

12. Phosphoglycerate Mutase, EC 5.4.2.1, 5.4.2.11, 5.4.2.12
   D-Glycerate 2-phosphate ⇌ 3-Phospho-D-glycerate  (cytosol)
   Genes: 1053246.3.2225_33.peg or 1053246.3.3554_33.peg or 1053246.3.5269_34.peg
   Rhea 15904; KEGG R01518; MetaNetX MNXR102547

13. Fructose-Bisphosphatase, EC 3.1.3.11
   D-Fructose 1,6-bisphosphate + Water → D-Fructose 6-phosphate + hydrogenphosphate  (cytosol)
   Genes: 1053246.3.5012_10.peg or 1053246.3.5438_10.peg
   MetaNetX MNXR99465

14. Glucose-6-Phosphate Isomerase, EC 5.3.1.9
   D-Glucose 6-phosphate ⇌ D-Fructose 6-phosphate  (cytosol)
   Genes: 1053246.3.5502_27.peg
   MetaNetX MNXR102535

15. Phosphoglucomutase, EC 5.4.2.2, 5.4.2.5, 5.4.2.8
   D-Glucose 1-phosphate ⇌ D-Glucose 6-phosphate  (cytosol)
   Genes: WP_016127512.1 or WP_016127723.1
   KEGG R08639; MetaNetX MNXR102548

16. Salicin 6 phosphate glucohydrolase, EC 3.2.1.86
   Water + Salicin 6-phosphate → 2-(Hydroxymethyl)phenol + beta-D-glucose 6-phosphate  (cytosol)
   Genes: (IKK_RS25120 or IKK_RS11095 or WP_002089625.1) or (IKK_RS11095 or WP_002089625.1 or IKK_RS25120)
   MetaNetX MNXR54928

17. Arbutin 6-phosphate glucohydrolase, EC 3.2.1.86
   Arbutin 6-phosphate + Water → D-Glucose 6-phosphate + Hydroquinone  (cytosol)
   Genes: WP_002089625.1 or IKK_RS11095 or IKK_RS25120
   MetaNetX MNXR80352

18. Arbutin 6-phosphate glucohydrolase, EC 3.2.1.86
   Arbutin 6-phosphate + Water → beta-D-glucose 6-phosphate + Hydroquinone  (cytosol)
   Genes: (IKK_RS11095 or WP_002089625.1 or IKK_RS25120) or (IKK_RS25120 or WP_002089625.1 or IKK_RS11095)
   MetaNetX MNXR79708

19. alcohol dehydrogenase (ethanol), EC 1.1.1.1, 1.1.1.71
   Ethanol + Nicotinamide adenine dinucleotide ⇌ Acetaldehyde + proton + Nicotinamide adenine dinucleotide - reduced  (cytosol)
   Genes: (WP_002127633.1 or IKK_RS11970 or IKK_RS28940 or IKK_RS20520 or WP_002185144.1 or IKK_RS09850 or WP_002127186.1 or WP_016126594.1 or WP_002165322.1) or (WP_002165322.1 or IKK_RS09850 or WP_016126594.1 or WP_002127186.1 or IKK_RS20520 or WP_002185144.1 or WP_002127633.1 or IKK_RS28940 or IKK_RS11970)
   Rhea 25293; KEGG R00754; MetaNetX MNXR95725

20. Aldehyde Dehydrogenase (Acetaldehyde, NAD), EC 1.2.1.3, 1.2.1.5
   Acetaldehyde + Water + Nicotinamide adenine dinucleotide → Acetate + 2 proton + Nicotinamide adenine dinucleotide - reduced  (cytosol)
   Genes: IKK_RS16230 or WP_002085816.1 or WP_016126727.1 or IKK_RS05710 or IKK_RS15840
   Rhea 25297; KEGG R00710; MetaNetX MNXR95749

21. Acetyl Coenzyme A Synthetase, EC 6.2.1.1
   Acetate + ATP + Coenzyme A → Acetyl-CoA + AMP + Diphosphate  (cytosol)
   Genes: IKK_RS21870
   Rhea 23179; KEGG R00235; MetaNetX MNXR95413

22. pyruvate dehydrogenase (dihydrolipoamide) reversible, EC 2.3.1.12
   S-Acetyldihydrolipoamide + Coenzyme A ⇌ Acetyl-CoA + dihydrolipoamide  (cytosol)
   Genes: IKK_RS18540 or IKK_RS12400
   MetaNetX MNXR55828

23. pyruvate dehydrogenase (dihydrolipoamide dehydrogenase), EC 1.8.1.4
   dihydrolipoamide + Nicotinamide adenine dinucleotide → proton + lipoamide + Nicotinamide adenine dinucleotide - reduced  (cytosol)
   Genes: IKK_RS19510 or (IKK_RS18535 or IKK_RS11470) or IKK_RS12395
   MetaNetX MNXR55548

24. Thiamin diphosphate carboxylase
   Acetaldehyde + Thiamine diphosphate ⇌ Hydroxy ethyl Thiamin diphosphate  (cytosol)
   Genes: IKK_RS11720 or IKK_RS11720
   MetaNetX MNXR73687

25. aldehyde dehydrogenase D glyceraldehyde NAD
   D-Glyceraldehyde + Water + Nicotinamide adenine dinucleotide → D-glycerate + 2 proton + Nicotinamide adenine dinucleotide - reduced  (cytosol)
   Genes: WP_016126727.1 or WP_002085816.1 or IKK_RS05710 or IKK_RS15840 or IKK_RS16230

26. 6-phospho-beta-glucosidase, EC 3.2.1.86
   6-Phospho-beta-D-glucosyl-(1,4)-D-glucose + Water → D-Glucose 6-phosphate + D-glucose  (cytosol)
   Genes: (WP_002089625.1 or IKK_RS11095 or IKK_RS25120) or (IKK_RS11095 or WP_002089625.1 or IKK_RS25120)
   MetaNetX MNXR93692

27. Hexokinase (D-Glucose:ATP), EC 2.7.1.1, 2.7.1.2
   ATP + D-glucose → ADP + D-Glucose 6-phosphate + proton  (cytosol)
   Genes: WP_002015139.1 or IKK_RS20010
   Rhea 17828; KEGG R00299; MetaNetX MNXR100612

28. Enolase, EC 4.2.1.11
   D-Glycerate 2-phosphate ⇌ Water + Phosphoenolpyruvate  (cytosol)
   Genes: 1053246.3.5270_3.peg
   Rhea 10167; KEGG R00658; MetaNetX MNXR97932

29. Pyruvate Kinase, EC 2.7.1.40
   ADP + proton + Phosphoenolpyruvate → ATP + Pyruvate  (cytosol)
   Genes: 1053246.3.3152_36.peg or 1053246.3.4484_36.peg
   Rhea 18160; KEGG R00200; MetaNetX MNXR103371

30. L-Lactate Dehydrogenase, EC 1.1.1.27
   L-lactate + Nicotinamide adenine dinucleotide ⇌ proton + Nicotinamide adenine dinucleotide - reduced + Pyruvate  (cytosol)
   Genes: (IKK_RS08420 or IKK_RS23000 or WP_002129674.1 or WP_002064875.1 or WP_002184723.1 or IKK_RS26115) or (IKK_RS08420 or IKK_RS23000 or IKK_RS26115 or WP_002184723.1 or WP_002064875.1 or WP_002129674.1)
   Rhea 23447; KEGG R00703; MetaNetX MNXR101040

31. phosphoenolpyruvate synthase, EC 2.7.9.2
   ATP + Water + Pyruvate → AMP + 2 proton + Phosphoenolpyruvate + hydrogenphosphate  (cytosol)
   Genes: IKK_RS14065
   MetaNetX MNXR4414

32. fructose-1-phosphate kinase, EC 2.7.1.56
   ATP + D-Fructose 1-phosphate → ADP + D-Fructose 1,6-bisphosphate + proton  (cytosol)
   Genes: (IKK_RS16965 or WP_002128626.1) and unknown gene
   MetaNetX MNXR2301

33. glucose-1-phosphate adenylyltransferase, EC 2.7.7.27
   ATP + D-Glucose 1-phosphate + proton → ADP alpha-D-glucoside(2-) + Diphosphate  (cytosol)
   Genes: (IKK_RS22985 or WP_016127576.1 or WP_003192085.1) and IKK_RS22980
   MetaNetX MNXR33815

34. ATPD-glucose 6-phosphotransferase, EC 2.7.1.1
   ATP + beta D-glucose → ADP + beta-D-glucose 6-phosphate + proton  (cytosol)
   Genes: IKK_RS20010 or WP_002015139.1
   MetaNetX MNXR5673

35. 3-Phospho-D-erythronate hydro-lyase
   3-Phospho-D-erythronate ⇌ Water + Phosphoenol-4-deoxy-3-tetrulosonate  (cytosol)
   Genes: IKK_RS22905 or WP_003191956.1

36. Phosphofructokinase, EC 2.7.1.11
   ATP + D-Tagatose 6-phosphate → ADP + proton + D-Tagatose 1,6-biphosphate  (cytosol)
   Genes: (unknown gene and (IKK_RS16965 or WP_002128626.1)) or IKK_RS21555 or (IKK_RS23420 or IKK_RS23425 or WP_002009621.1) or WP_002130212.1
   MetaNetX MNXR4173

Genes: WP_002089625.1, IKK_RS11095, IKK_RS25120, IKK_RS21870, WP_002127633.1, IKK_RS11970, IKK_RS28940, IKK_RS20520, WP_002185144.1, IKK_RS09850, WP_002127186.1, WP_016126594.1, WP_002165322.1, IKK_RS16230, WP_002085816.1, WP_016126727.1, IKK_RS05710, IKK_RS15840, IKK_RS20030, IKK_RS03620, 1053246.3.5270_3.peg, 1053246.3.5009_5.peg, 1053246.3.5012_10.peg, 1053246.3.5438_10.peg, IKK_RS16965, WP_002128626.1, IKK_RS26600, WP_002015845.1, 1053246.3.5266_11.peg, 1053246.3.4466_15.peg, 1053246.3.703_12.peg, IKK_RS22985, WP_016127576.1, WP_003192085.1, IKK_RS22980, WP_002015139.1, IKK_RS20010, IKK_RS08420, IKK_RS23000, WP_002129674.1, WP_002064875.1, WP_002184723.1, IKK_RS26115, IKK_RS18540, IKK_RS12400, IKK_RS19510, IKK_RS18535, IKK_RS11470, IKK_RS12395, IKK_RS22905, WP_003191956.1, 1053246.3.4485_22.peg, IKK_RS21555, IKK_RS23420, IKK_RS23425, WP_002009621.1, WP_002130212.1, 1053246.3.5502_27.peg, 1053246.3.5267_30.peg, 1053246.3.2225_33.peg, 1053246.3.3554_33.peg, 1053246.3.5269_34.peg, WP_016127512.1, WP_016127723.1, IKK_RS14065, 1053246.3.3152_36.peg, 1053246.3.4484_36.peg, IKK_RS11720, 1053246.3.5268_45.peg

Subsystem: Glycolysis/gluconeogenesis